Glycosphingolipid biosynthesis-lacto and neolacto series in Homo sapiens
Subsystem of blankName (kaist-sbml/BtaSBML2964), a genome-scale metabolic model of Homo sapiens. It holds 51 reactions and 27 genes.

1. MAR00859, EC 2.4.1.206
   LacCer pool + UDP-N-acetylglucosamine → H+ + lc3Cer + UDP  (cytosol)
   Genes: B3GNT5

2. MAR00860, EC 2.4.1.86
   lc3Cer + UDP-galactose → H+ + lc4Cer + UDP  (cytosol)
   Genes: B3GALT2 or B3GALT1 or B3GALT5

3. MAR00861, EC 2.4.99.6
   CMP-N-acetylneuraminate + lc4Cer → 3-isoLM1 + CMP  (cytosol)
   Genes: ST3GAL4 or ST3GAL3

4. MAR00862, EC 2.4.1.65
   3-isoLM1 + GDP-L-fucose → fuc-3-isoLM1 + GDP + H+  (cytosol)
   Genes: FUT5 or FUT6 or FUT3

5. MAR00863, EC 2.4.1.65
   GDP-L-fucose + lc4Cer → fuc-Lc4Cer + GDP + H+  (cytosol)
   Genes: FUT5 or FUT6 or FUT3

6. MAR00864, EC 2.4.1.69
   GDP-L-fucose + lc4Cer → GDP + H+ + IV2Fuc-Lc4Cer  (cytosol)
   Genes: FUT1 or FUT2

7. MAR00867, EC 2.4.1.40
   IV2Fuc-Lc4Cer + UDP-N-acetyl-D-galactosamine → H+ + type I A glycolipid + UDP  (cytosol)
   Genes: ABO

8. MAR00870, EC 2.4.1.65
   GDP-L-fucose + type I A glycolipid → fucacgalfucgalacglcgalgluside heparan sulfate + GDP + H+  (cytosol)
   Genes: FUT5 or FUT6 or FUT3

9. MAR00868, EC 2.4.1.37
   IV2Fuc-Lc4Cer + UDP-galactose → H+ + type I B glycolipid + UDP  (cytosol)
   Genes: ABO

10. MAR00873, EC 2.4.1.65
   G00040 + GDP + H+ ⇌ GDP-L-fucose + type I B glycolipid  (cytosol)
   Genes: FUT5 or FUT6 or FUT3

11. Galactoside alpha-1,2-L-fucosyltransferase, EC 2.4.1.69
   G00038 + GDP-L-fucose → GDP + H+ + type I B glycolipid  (cytosol)
   Genes: FUT1 or FUT2

12. MAR00871, EC 2.4.1.65
   GDP-L-fucose + IV2Fuc-Lc4Cer → GDP + H+ + IV2Fuc,III4Fuc-Lc4Cer  (cytosol)
   Genes: FUT5 or FUT6 or FUT3

13. MAR00878, EC 2.4.1.152, 2.4.1.-
   GDP-L-fucose + sialyl-3-paragloboside → GDP + H+ + IV3NeuAc,III3Fuc-nLc4Cer  (cytosol)
   Genes: FUT9 or FUT7 or FUT4

14. MAR00880, EC 2.4.1.69
   GDP-L-fucose + nLc5Cer(G00051) → GDP + H+ + type II B antigen  (cytosol)
   Genes: FUT1 or FUT2

15. MAR00882, EC 2.4.1.152, 2.4.1.-
   GDP-L-fucose + IV2Fuc-nLc4Cer → GDP + H+ + III3,IV2Fuc-nLc4Cer  (cytosol)
   Genes: FUT9 or FUT7 or FUT4

16. MAR00883, EC 2.4.1.69
   GDP-L-fucose + paragloboside → GDP + H+ + IV2Fuc-nLc4Cer  (cytosol)
   Genes: FUT1 or FUT2

17. MAR00881, EC 2.4.1.37
   IV2Fuc-nLc4Cer + UDP-galactose → H+ + type II B antigen + UDP  (cytosol)
   Genes: ABO

18. MAR00884, EC 2.4.1.40
   IV2Fuc-nLc4Cer + UDP-N-acetyl-D-galactosamine → H+ + type II A antigen + UDP  (cytosol)
   Genes: ABO

19. MAR00885, EC 2.4.1.-
   type II A antigen + UDP-galactose → G00057 + H+ + UDP  (cytosol)

20. MAR00886, EC 2.4.1.69
   G00057 + GDP-L-fucose → GDP + H+ + type III H glycolipid  (cytosol)
   Genes: FUT1 or FUT2

21. MAR00887, EC 2.4.1.40
   type III H glycolipid + UDP-N-acetyl-D-galactosamine → H+ + type III A glycolipid + UDP  (cytosol)
   Genes: ABO

22. MAR00888, EC 2.4.1.152, 2.4.1.65, 2.4.1.-
   GDP-L-fucose + paragloboside → GDP + H+ + III3Fuc-nLc4Cer  (cytosol)
   Genes: FUT5 or FUT6 or FUT3 or FUT9 or FUT4

23. MAR00893, EC 2.4.1.152, 2.4.1.65, 2.4.1.-
   GDP-L-fucose + nLc8Cer → G00084 + GDP + H+  (cytosol)
   Genes: FUT5 or FUT6 or FUT3 or FUT9 or FUT4

24. MAR00894, EC 2.4.1.152, 2.4.1.65, 2.4.1.-
   G00084 + GDP-L-fucose → G00085 + GDP + H+  (cytosol)
   Genes: FUT5 or FUT6 or FUT3 or FUT9 or FUT4

25. MAR00895, EC 2.4.1.152, 2.4.1.65, 2.4.1.-
   G00085 + GDP-L-fucose → G00086 + GDP + H+  (cytosol)
   Genes: FUT5 or FUT6 or FUT3 or FUT9 or FUT4

26. MAR00896, EC 2.4.1.152, 2.4.1.65, 2.4.1.-
   GDP-L-fucose + nLc6Cer → GDP + H+ + V3Fuc-nLc6Cer  (cytosol)
   Genes: FUT5 or FUT6 or FUT3 or FUT9 or FUT4

27. MAR00897, EC 2.4.1.152, 2.4.1.65, 2.4.1.-
   GDP-L-fucose + V3Fuc-nLc6Cer → GDP + H+ + V3Fuc,III3Fuc-nLc6Cer  (cytosol)
   Genes: FUT5 or FUT6 or FUT3 or FUT9 or FUT4

28. MAR00898, EC 2.4.1.69
   GDP-L-fucose + nLc6Cer → GDP + H+ + VI2Fuc-nLc6  (cytosol)
   Genes: FUT1 or FUT2

29. MAR00899, EC 2.4.1.152, 2.4.1.65, 2.4.1.-
   GDP-L-fucose + VI2Fuc-nLc6 → G00081 + GDP + H+  (cytosol)
   Genes: FUT5 or FUT6 or FUT3 or FUT9 or FUT4

30. MAR00900, EC 2.4.1.152, 2.4.1.65, 2.4.1.-
   G00081 + GDP-L-fucose → G00082 + GDP + H+  (cytosol)
   Genes: FUT5 or FUT6 or FUT3 or FUT9 or FUT4

31. MAR00901, EC 2.4.1.37
   UDP-galactose + VI2Fuc-nLc6 → G00083 + H+ + UDP  (cytosol)
   Genes: ABO

32. MAR00902, EC 2.4.1.40
   UDP-N-acetyl-D-galactosamine + VI2Fuc-nLc6 → G00072 + H+ + UDP  (cytosol)
   Genes: ABO

33. MAR00903, EC 2.4.1.-
   G00072 + UDP-galactose → G00073 + H+ + UDP  (cytosol)

34. MAR00904, EC 2.4.1.69
   G00073 + GDP-L-fucose → G00074 + GDP + H+  (cytosol)
   Genes: FUT1 or FUT2

35. MAR00905, EC 2.4.1.40
   G00074 + UDP-N-acetyl-D-galactosamine → H+ + type IIIAb + UDP  (cytosol)
   Genes: ABO

36. MAR00908, EC 2.4.1.69
   GDP-L-fucose + iso-nLc8Cer → GDP + H+ + monofucosyllactoisooctaosylceramide  (cytosol)
   Genes: FUT1 or FUT2

37. MAR00909, EC 2.4.1.69
   GDP-L-fucose + monofucosyllactoisooctaosylceramide → G00079 + GDP + H+  (cytosol)
   Genes: FUT1 or FUT2

38. MAR00911, EC 2.4.1.152, 2.4.1.65, 2.4.1.-
   GDP-L-fucose + nLc6Cer → GDP + H+ + III3Fuc-nLc6Cer  (cytosol)
   Genes: FUT5 or FUT6 or FUT3 or FUT9 or FUT4

39. MAR00865, EC 2.4.1.87
   lc4Cer + UDP-galactose → G00038 + H+ + UDP  (cytosol)
   Genes: GBGT1

40. MAR00875, EC 2.4.1.-
   lc3Cer + UDP-galactose → H+ + paragloboside + UDP  (cytosol)
   Genes: B4GALT1 or B4GALT2 or B4GALT4 or B4GALT3

41. MAR00876, EC 2.4.99.10
   CMP-N-acetylneuraminate + paragloboside → CMP + H+ + sialyl-3-paragloboside  (cytosol)
   Genes: ST3GAL6

42. MAR00877, EC 2.4.99.8
   CMP-N-acetylneuraminate + sialyl-3-paragloboside → 3,8-LD1 + CMP + H+  (cytosol)
   Genes: ST8SIA1

43. MAR00879, EC 2.4.1.87
   paragloboside + UDP-galactose → H+ + nLc5Cer(G00051) + UDP  (cytosol)
   Genes: GBGT1

44. MAR00889, EC 2.4.1.149, 2.4.1.-
   paragloboside + UDP-N-acetylglucosamine → H+ + nLc5Cer + UDP  (cytosol)
   Genes: B3GNT2 or B4GAT1 or B3GNT4 or B3GNT3

45. MAR00890, EC 2.4.1.-
   nLc5Cer + UDP-galactose → H+ + nLc6Cer + UDP  (cytosol)
   Genes: B4GALT1 or B4GALT2 or B4GALT4 or B4GALT3

46. MAR00891, EC 2.4.1.149, 2.4.1.-
   nLc6Cer + UDP-N-acetylglucosamine → H+ + nLc7Cer + UDP  (cytosol)
   Genes: B3GNT2 or B4GAT1 or B3GNT4 or B3GNT3

47. MAR00892, EC 2.4.1.-
   nLc7Cer + UDP-galactose → H+ + nLc8Cer + UDP  (cytosol)
   Genes: B3GNT3

48. MAR00906, EC 2.4.1.150
   nLc6Cer + UDP-N-acetylglucosamine → G00077 + H+ + UDP  (cytosol)
   Genes: GCNT2

49. MAR00907, EC 2.4.1.-
   G00077 + UDP-galactose → H+ + iso-nLc8Cer + UDP  (cytosol)

50. MAR00910, EC 2.4.99.10
   CMP-N-acetylneuraminate + nLc6Cer → CMP + H+ + VI3NeuAc-nLc6Cer  (cytosol)
   Genes: ST3GAL6

51. UDP-alpha-D-galactose:sphingosine 1-beta-galactosyltransferase, EC 2.4.1.23
   sphingosine + UDP-galactose ⇌ H+ + psychosine + UDP  (cytosol)

Genes: B3GNT5, B3GALT2, B3GALT1, B3GALT5, ST3GAL4, ST3GAL3, FUT5, FUT6, FUT3, FUT1, FUT2, GBGT1, ABO, B4GALT1, B4GALT2, B4GALT4, B4GALT3, ST3GAL6, ST8SIA1, FUT9, FUT7, FUT4, B3GNT2, B4GAT1, B3GNT4, B3GNT3, GCNT2